A KEGG organism pathway
Organism: Gordonia sp. SMJS1 (Prokaryotes > Bacteria > Actinomycetota > Gordonia)
Projected from a reference pathway through KEGG orthologs, so not all of it need apply to this organism.
Only part of this genome's gene assignments is listed here.

Genes:
- prcA (QAD21_11885): proteasome alpha subunit [K03432; EC 3.4.25.1]
- prcB (QAD21_11880): proteasome beta subunit [K03433; EC 3.4.25.1]

This pathway is Proteasome - Gordonia sp. SMJS1.
KEGG pathway gos03050
Class: Genetic Information Processing > Folding, sorting and degradation
